Pseudomonas putida KT2440 SEED model (ModelSEED/ProjectNotebooks): Folate Biosynthesis
Organism: Pseudomonas putida KT2440
19 reactions and 16 genes.

- Dihydroneopterin <=> Glycolaldehyde + 6-hydroxymethyl dihydropterin in the cytosol. 2-Amino-4-hydroxy-6-(D-erythro-1,2,3-trihydroxypropyl)-7,8- (EC 4.1.2.25), encoded by peg.389.
- ATP + 6-hydroxymethyl dihydropterin <=> AMP + 2-Amino-4-hydroxy-6-hydroxymethyl-7-8-dihydropteridinediphosphate in the cytosol. ATP:2-amino-4-hydroxy-6-hydroxymethyl-7,8-dihydropteridine (EC 2.7.6.3), encoded by (peg.390) or (peg.4637).
- ABEE + 2-Amino-4-hydroxy-6-hydroxymethyl-7-8-dihydropteridinediphosphate => PPi + Dihydropteroate in the cytosol. 2-Amino-4-hydroxy-6-hydroxymethyl-7,8-dihydropteridine- (EC 2.5.1.15), encoded by peg.4655.
- ABEE + 6-hydroxymethyl dihydropterin <=> H2O + Dihydropteroate in the cytosol. 2-Amino-4-hydroxy-6-hydroxymethyl-7,8-dihydropteridine:4- (EC 2.5.1.15), encoded by peg.4655.
- ATP + L-Glutamate + Dihydropteroate => ADP + Phosphate + H+ + Dihydrofolate in the cytosol. 7,8-dihydropteroate:L-glutamate ligase (ADP-forming) (EC 6.3.2.12), encoded by peg.1977.
- NADP + Tetrahydrofolate <=> NADPH + H+ + Dihydrofolate in the cytosol. 5,6,7,8-Tetrahydrofolate:NADP+ oxidoreductase (EC 1.5.1.3), encoded by (peg.4571) or (peg.5063).
- NADP + Dihydrofolate <=> NADPH + H+ + Folate in the cytosol. Dihydrofolate:NADP+ oxidoreductase (EC 1.5.1.3), encoded by (peg.4571) or (peg.5063).
- H2O + dGTP => PPi + dGMP in the cytosol. 2'-Deoxyguanosine 5'-triphosphate pyrophosphohydrolase (EC 3.6.1.19), encoded by peg.1644.
- H2O + Glycine + 5-10-Methylenetetrahydrofolate <=> L-Serine + Tetrahydrofolate in the cytosol. 5,10-Methylenetetrahydrofolate:glycine hydroxymethyltransferase (EC 2.1.2.1), encoded by (peg.319) or (peg.662).
- ATP + L-Glutamate + Tetrahydrofolate => ADP + Phosphate + H+ + THF-L-glutamate in the cytosol. Tetrahydrofolate:L-glutamate gamma-ligase (ADP-forming) (EC 6.3.2.17), encoded by peg.1977.
- H2O + XTP => PPi + XMP in the cytosol. XTP pyrophosphohydrolase (EC 3.6.1.19), encoded by peg.1644.
- NADP + 5-10-Methylenetetrahydrofolate <=> NADPH + 5-10-Methenyltetrahydrofolate in the cytosol. 5,10-methylenetetrahydrofolate:NADP+ oxidoreductase (EC 1.5.1.5), encoded by (peg.1927) or (peg.2244).
- L-Glutamine + Chorismate <=> L-Glutamate + ADC in the cytosol. chorismate:L-glutamine aminotransferase (EC 2.6.1.85), encoded by (peg.2308) or (peg.416).
- ADC => Pyruvate + H+ + ABEE in the cytosol. 4-amino-4-deoxychorismate pyruvate-lyase (EC 4.1.3.38), encoded by peg.1901.
- H2O + dITP => PPi + dIMP in the cytosol. 2'-Deoxyinosine-5'-triphosphate pyrophosphohydrolase (EC 3.6.1.19), encoded by peg.1644.
- H2O + UTP => PPi + UMP in the cytosol. Uridine triphosphate pyrophosphohydrolase (EC 3.6.1.8), encoded by peg.1644.
- H2O + dUTP => PPi + dUMP in the cytosol. dUTP nucleotidohydrolase (EC 3.6.1.19), encoded by (peg.1644) or (peg.5217).
- H2O + GTP => PPi + GMP in the cytosol. Guanosine 5'-triphosphate pyrophosphohydrolase (EC 3.6.1.8), encoded by peg.1644.
- H2O + ITP => PPi + IMP in the cytosol. Inosine 5'-triphosphate pyrophosphohydrolase (EC 3.6.1.8), encoded by peg.1644.